One subsystem of Model Exported from COBRA Toolbox (hongzhonglu/yeast_GEM_multi_omics_analysis), a genome-scale metabolic model of Saccharomyces cerevisiae S288C: 10 reactions and 7 genes.

- H+ + indol-3-ylacetaldehyde + NADH → NAD + tryptophol in the cytoplasm. aldehyde dehydrogenase (tryptophol, NAD), encoded by ADH5 or SFA1 or ADH1.
- H+ + indol-3-ylacetaldehyde + NADH → NAD + tryptophol in the cytoplasm. aldehyde dehydrogenase (tryptophol, NAD), encoded by ADH4 or ADH3.
- formaldehyde + glutathione + NAD → H+ + NADH + S-formylglutathione in the cytoplasm. formaldehyde dehydrogenase, encoded by SFA1.
- 3-(4-hydroxyphenyl)pyruvate + L-glutamate ⇌ 2-oxoglutarate + L-tyrosine in the cytoplasm. tyrosine transaminase, encoded by ARO8.
- 3-(4-hydroxyphenyl)pyruvate + L-glutamate → 2-oxoglutarate + L-tyrosine in the cytoplasm. tyrosine transaminase, encoded by AAT2.
- H2O + O(4)-phospho-L-tyrosine → L-tyrosine + phosphate in the cytoplasm. acid phosphatase / phosphotransferase, no gene assigned.
- 3-(4-hydroxyphenyl)pyruvate + oxygen → CO2 + homogentisate in the cytoplasm. 4-Hydroxyphenylpyruvate:oxygen oxidoreductase (hydroxylating,decarboxylating), no gene assigned.
- oxygen + homogentisate → H+ + 4-maleylacetoacetate in the cytoplasm. Homogentisate:oxygen 1,2-oxidoreductase (decyclizing), no gene assigned.
- 4-maleylacetoacetate → 4-fumarylacetoacetate in the cytoplasm. 4-Maleylacetoacetate cis-trans-isomerase, no gene assigned.
- H2O + 4-fumarylacetoacetate → fumarate + H+ + acetoacetate in the cytoplasm. 4-fumarylacetoacetate fumarylhydrolase, no gene assigned.

Genes: ADH5, SFA1, ADH1, ADH4, ADH3, ARO8, AAT2

Subsystem: Tyrosine metabolism